One subsystem of SRR9274874.asm1 (Gibbons-Lab/2021_microbiome_course_data), a genome-scale metabolic model of an organism or community that the file does not name: 7 reactions and 2 genes.
The model file names no subsystems; reactions are grouped by the subsystem or pathway that their identifiers have in BiGG, VMH, KEGG or MetaCyc, so a group may be only a fragment of its pathway.

1. Levulinate CoA ligase
   4 Oxopentanoate + ATP + Coenzyme A -> 4 Oxopentanoyl CoA + AMP + Diphosphate  (cytosol)
   Genes: k141_290_3

2. 4 Oxopentanoyl CoA 4 dehydrogenase (NAD)
   4 Oxopentanoyl CoA + H+ + Nicotinamide adenine dinucleotide - reduced -> 4 Hydroxypentanoyl CoA + Nicotinamide adenine dinucleotide  (cytosol)
   Genes: k141_276_25

3. 4 Hydroxypentanoyl CoA kinase
   4 Hydroxypentanoyl CoA + ATP -> 4 Phosphooxypentanoyl CoA + ADP + H+  (cytosol)

4. 4 (Phosphooxy pentanoyl CoA mutase
   4 Phosphooxypentanoyl CoA -> 3 Pentenoyl CoA + Phosphate  (cytosol)

5. 4 (Phosphooxy pentanoyl CoA mutase
   3 Pentenoyl CoA <-> 2 Pentenoyl CoA  (cytosol)

6. 4 (Phosphooxy pentanoyl CoA mutase
   2 Pentenoyl CoA + H2O -> 3-Hydroxypentoyl-CoA  (cytosol)

7. 4 Oxopentanoyl CoA 4 dehydrogenase (NADP)
   4 Oxopentanoyl CoA + H+ + Nicotinamide adenine dinucleotide phosphate - reduced -> 4 Hydroxypentanoyl CoA + Nicotinamide adenine dinucleotide phosphate  (cytosol)
   Genes: k141_276_25

Genes: k141_276_25, k141_290_3

Subsystem: Alternate Carbon, Levulinate Metabolism